Pathway: Pantothenate and CoA biosynthesis - Bifidobacterium breve NCFB 2258
KEGG pathway bbrn00770
Organism: Bifidobacterium breve NCFB 2258 (Prokaryotes > Bacteria > Actinomycetota > Bifidobacterium)
Projected from a reference pathway through KEGG orthologs, so not all of it need apply to this organism.
Class: Metabolism > Metabolism of cofactors and vitamins

[Coenzyme A biosynthesis, pantothenate => CoA (module M00120, partly present)]
(1) Pantothenate => D-4'-Phosphopantothenate. ATP + Pantothenate <=> ADP + D-4'-Phosphopantothenate (R03018, EC 2.7.1.33). Catalysed by type III pantothenate kinase: B2258_0484.
(2) D-4'-Phosphopantothenate => (R)-4'-Phosphopantothenoyl-L-cysteine. Reaction R04230 or R04231. No gene is listed for this step.
(3) (R)-4'-Phosphopantothenoyl-L-cysteine => Pantetheine 4'-phosphate. Reaction R03269. No gene is listed for this step.
(4) Pantetheine 4'-phosphate <=> Dephospho-CoA. ATP + Pantetheine 4'-phosphate <=> Diphosphate + Dephospho-CoA (R03035, EC 2.7.7.3). Catalysed by pantetheine-phosphate adenylyltransferase: B2258_0368.
(5) Dephospho-CoA => CoA. ATP + Dephospho-CoA <=> ADP + CoA (R00130, EC 2.7.1.24). Catalysed by dephospho-CoA kinase: B2258_0724.

[Further reactions]
* L-Valine <=> 3-Methyl-2-oxobutanoic acid. L-Valine + 2-Oxoglutarate <=> 3-Methyl-2-oxobutanoic acid + L-Glutamate (R01214, EC 2.6.1.42). Catalysed by branched-chain amino acid aminotransferase: B2258_0893.
* 3-Aminopropanal => beta-Alanine. 3-Aminopropanal + NAD+ + H2O <=> beta-Alanine + NADH + H+ (R00904, EC 1.2.1.3). Catalysed by aldehyde dehydrogenase (NAD+): B2258_0537.
* CoA + Apo-[acyl-carrier protein] => Acyl-carrier protein + Adenosine 3',5'-bisphosphate. CoA + Apo-[acyl-carrier protein] <=> Adenosine 3',5'-bisphosphate + Acyl-carrier protein (R01625, EC 2.7.8.7). Catalysed by holo-[acyl-carrier protein] synthase: B2258_0324.
* Pyruvate => (S)-2-Acetolactate. (S)-2-Acetolactate + CO2 <=> 2 Pyruvate (R00226, EC 2.2.1.6). Catalysed by acetolactate synthase I/II/III large subunit: B2258_0363; acetolactate synthase I/III small subunit: B2258_0362.
* (S)-2-Acetolactate => (R)-2,3-Dihydroxy-3-methylbutanoate. (R)-2,3-Dihydroxy-3-methylbutanoate + NADP+ <=> (S)-2-Acetolactate + NADPH + H+ (R04439, EC 1.1.1.86). Catalysed by ketol-acid reductoisomerase: B2258_0096, B2258_0097.
* (R)-2,3-Dihydroxy-3-methylbutanoate => 3-Methyl-2-oxobutanoic acid. (R)-2,3-Dihydroxy-3-methylbutanoate <=> 3-Methyl-2-oxobutanoic acid + H2O (R04441, EC 4.2.1.9). Catalysed by dihydroxy-acid dehydratase: B2258_1372.
* Pantetheine => Pantetheine 4'-phosphate. ATP + Pantetheine <=> ADP + Pantetheine 4'-phosphate (R02971, EC 2.7.1.33). Catalysed by type III pantothenate kinase: B2258_0484.
* N-((R)-Pantothenoyl)-L-cysteine => (R)-4'-Phosphopantothenoyl-L-cysteine. ATP + N-((R)-Pantothenoyl)-L-cysteine <=> ADP + (R)-4'-Phosphopantothenoyl-L-cysteine (R04391, EC 2.7.1.33). Catalysed by type III pantothenate kinase: B2258_0484.

[Modules complete in this genome]
* Valine/isoleucine biosynthesis, pyruvate => valine / 2-oxobutanoate => isoleucine (M00019)
